One subsystem of Clostridium beijerinckii NCIMB 8052 (cgj-tang/MAMBO_MCMC_run), a genome-scale metabolic model of Clostridium beijerinckii NCIMB 8052: 15 reactions and 7 genes.
The model file names no subsystems; reactions are grouped by the subsystem or pathway that their identifiers have in BiGG, VMH, KEGG or MetaCyc, so a group may be only a fragment of its pathway.

- L-alanyl-L-aspartate + H2O <=> L-alanine + L-aspartate(1-) in the cytosol. Hydrolysis of L-alanyl-L-aspartate (EC 3.4.11.23), encoded by g.689.peg.174 [g160] or g.689.peg.3403 [g161] or g.689.peg.359 [g162] or g.689.peg.2277 [g163] or g.689.peg.2593 [g164] or g.689.peg.4511 [g165] or g.689.peg.1968 [g166].
- L-alanyl-L-glutamine + H2O <=> L-alanine + L-glutamine in the cytosol. Hydrolysis of L-alanyl-L-glutamine (EC 3.4.11.23), encoded by g.689.peg.3403 [g161] or g.689.peg.359 [g162] or g.689.peg.174 [g160] or g.689.peg.2277 [g163] or g.689.peg.2593 [g164] or g.689.peg.4511 [g165] or g.689.peg.1968 [g166].
- L-alanyl-L-glutamate + H2O <=> L-alanine + L-glutamate(1-) in the cytosol. Hydrolysis of L-alanyl-L-glutamate (EC 3.4.11.23), encoded by g.689.peg.174 [g160] or g.689.peg.3403 [g161] or g.689.peg.359 [g162] or g.689.peg.2277 [g163] or g.689.peg.2593 [g164] or g.689.peg.4511 [g165] or g.689.peg.1968 [g166].
- L-alanylglycine + H2O <=> L-alanine + Glycine in the cytosol. Hydrolysis of L-alanylglycine (EC 3.4.11.23), encoded by g.689.peg.359 [g162] or g.689.peg.3403 [g161] or g.689.peg.174 [g160] or g.689.peg.2277 [g163] or g.689.peg.2593 [g164] or g.689.peg.4511 [g165] or g.689.peg.1968 [g166].
- L-alanyl-L-histidine + H2O <=> L-alanine + L-histidine in the cytosol. Hydrolysis of L-alanyl-L-histidine (EC 3.4.11.23), encoded by g.689.peg.174 [g160] or g.689.peg.3403 [g161] or g.689.peg.359 [g162] or g.689.peg.2277 [g163] or g.689.peg.2593 [g164] or g.689.peg.4511 [g165] or g.689.peg.1968 [g166].
- L-alanyl-L-leucine + H2O <=> L-alanine + L-leucine in the cytosol. Hydrolysis of L-alanyl-L-leucine (EC 3.4.11.23), encoded by g.689.peg.174 [g160] or g.689.peg.359 [g162] or g.689.peg.3403 [g161] or g.689.peg.2277 [g163] or g.689.peg.2593 [g164] or g.689.peg.4511 [g165] or g.689.peg.1968 [g166].
- L-alanyl-L-threonine + H2O <=> L-alanine + L-threonine in the cytosol. Hydrolysis of L-alanyl-L-threonine (EC 3.4.11.23), encoded by g.689.peg.174 [g160] or g.689.peg.3403 [g161] or g.689.peg.359 [g162] or g.689.peg.2277 [g163] or g.689.peg.2593 [g164] or g.689.peg.4511 [g165] or g.689.peg.1968 [g166].
- H2O + L-methionyl-L-alanine <=> L-alanine + L-methionine in the cytosol. Hydrolysis of L-methionyl-L-alanine (EC 3.4.11.23), encoded by g.689.peg.359 [g162] or g.689.peg.3403 [g161] or g.689.peg.174 [g160] or g.689.peg.2277 [g163] or g.689.peg.2593 [g164] or g.689.peg.4511 [g165] or g.689.peg.1968 [g166].
- Glycyl-L-methionine + H2O <=> Glycine + L-methionine in the cytosol. Hydrolysis of Glycyl-L-methionine (EC 3.4.11.23), encoded by g.689.peg.359 [g162] or g.689.peg.3403 [g161] or g.689.peg.174 [g160] or g.689.peg.2277 [g163] or g.689.peg.2593 [g164] or g.689.peg.4511 [g165] or g.689.peg.1968 [g166].
- Glycyl-L-asparagine + H2O <=> L-asparagine + Glycine in the cytosol. Hydrolysis of Glycyl-L-asparagine (EC 3.4.11.23), encoded by g.689.peg.359 [g162] or g.689.peg.3403 [g161] or g.689.peg.174 [g160] or g.689.peg.2277 [g163] or g.689.peg.2593 [g164] or g.689.peg.4511 [g165] or g.689.peg.1968 [g166].
- Glycyl-L-aspartate + H2O <=> L-aspartate(1-) + Glycine in the cytosol. Hydrolysis of Glycyl-L-aspartate (EC 3.4.11.23), encoded by g.689.peg.3403 [g161] or g.689.peg.359 [g162] or g.689.peg.174 [g160] or g.689.peg.2277 [g163] or g.689.peg.2593 [g164] or g.689.peg.4511 [g165] or g.689.peg.1968 [g166].
- Glycyl-L-glutamine + H2O <=> L-glutamine + Glycine in the cytosol. Hydrolysis of Glycyl-L-glutamine (EC 3.4.11.23), encoded by g.689.peg.174 [g160] or g.689.peg.359 [g162] or g.689.peg.3403 [g161] or g.689.peg.2277 [g163] or g.689.peg.2593 [g164] or g.689.peg.4511 [g165] or g.689.peg.1968 [g166].
- Glycyl-L-glutamate + H2O <=> L-glutamate(1-) + Glycine in the cytosol. Hydrolysis of Glycyl-L-glutamate (EC 3.4.11.23), encoded by g.689.peg.174 [g160] or g.689.peg.359 [g162] or g.689.peg.3403 [g161] or g.689.peg.2277 [g163] or g.689.peg.2593 [g164] or g.689.peg.4511 [g165] or g.689.peg.1968 [g166].
- Glycyl-L-tyrosine + H2O <=> Glycine + L-tyrosine in the cytosol. Hydrolysis of Glycyl-L-tyrosine (EC 3.4.11.23), encoded by g.689.peg.359 [g162] or g.689.peg.3403 [g161] or g.689.peg.174 [g160] or g.689.peg.2277 [g163] or g.689.peg.2593 [g164] or g.689.peg.4511 [g165] or g.689.peg.1968 [g166].
- Gly-Cys + H2O => L-cysteine + Glycine in the cytosol. Gly-Cys aminopeptidase, encoded by g.689.peg.359 [g162] or g.689.peg.3403 [g161] or g.689.peg.174 [g160] or g.689.peg.2277 [g163] or g.689.peg.2593 [g164] or g.689.peg.4511 [g165] or g.689.peg.1968 [g166].

Genes: g.689.peg.174, g.689.peg.3403, g.689.peg.359, g.689.peg.2277, g.689.peg.2593, g.689.peg.4511, g.689.peg.1968

Subsystem: Peptide metabolism